A KEGG organism pathway
Organism: Proteus mirabilis HI4320 (Prokaryotes > Bacteria > Enterobacteria > Proteus)
Projected from a reference pathway through KEGG orthologs, so not all of it need apply to this organism.

## Reaction sequence 1
1. D-Glucose 1-phosphate => dTDP-glucose. dTTP + D-Glucose 1-phosphate <=> Diphosphate + dTDP-glucose (R02328, EC 2.7.7.24). Catalysed by glucose-1-phosphate thymidylyltransferase: rffH (PMI3321).
2. dTDP-glucose => dTDP-4-oxo-6-deoxy-D-glucose. dTDP-glucose <=> dTDP-4-oxo-6-deoxy-D-glucose + H2O (R06513, EC 4.2.1.46). Catalysed by dTDP-glucose 4,6-dehydratase: rffG (PMI3320).
3. dTDP-4-oxo-6-deoxy-D-glucose => dTDP-4-amino-4,6-dideoxy-D-galactose. dTDP-4-amino-4,6-dideoxy-D-galactose + 2-Oxoglutarate <=> dTDP-4-oxo-6-deoxy-D-glucose + L-Glutamate (R04438, EC 2.6.1.59). Catalysed by dTDP-4-amino-4,6-dideoxygalactose transaminase: rffA (PMI3323).
4. dTDP-4-amino-4,6-dideoxy-D-galactose => dTDP-4-acetamido-4,6-dideoxy-alpha-D-galactose. Acetyl-CoA + dTDP-4-amino-4,6-dideoxy-D-galactose <=> CoA + dTDP-4-acetamido-4,6-dideoxy-alpha-D-galactose (R10142, EC 2.3.1.210). Catalysed by dTDP-4-amino-4,6-dideoxy-D-galactose acyltransferase: rffC (PMI3322).

## Reaction sequence 2
1. UDP-N-acetyl-alpha-D-glucosamine <=> UDP-N-acetyl-D-mannosamine (R00420, EC 5.1.3.14). Catalysed by UDP-N-acetylglucosamine 2-epimerase (non-hydrolysing): rffE (PMI3318).
2. UDP-N-acetyl-D-mannosamine => UDP-N-acetyl-D-mannosaminouronate. UDP-N-acetyl-D-mannosamine + 2 NAD+ + H2O <=> UDP-N-acetyl-D-mannosaminouronate + 2 NADH + 2 H+ (R03317, EC 1.1.1.336). Catalysed by UDP-N-acetyl-D-mannosaminuronic acid dehydrogenase: rffD (PMI3319).

## Further reactions
- UDP-glucose => UDP-glucuronate. UDP-glucose + H2O + 2 NAD+ <=> UDP-glucuronate + 2 NADH + 2 H+ (R00286, EC 1.1.1.22). Catalysed by UDPglucose 6-dehydrogenase: ugd (PMI3189).
- D-Glucose 1-phosphate <=> UDP-glucose. UTP + D-Glucose 1-phosphate <=> Diphosphate + UDP-glucose (R00289, EC 2.7.7.9). Catalysed by UTP--glucose-1-phosphate uridylyltransferase: galU (PMI1490), galU (PMI3102).
- N-Acetyl-alpha-D-glucosamine 1-phosphate => UDP-N-acetyl-alpha-D-glucosamine. UTP + N-Acetyl-alpha-D-glucosamine 1-phosphate <=> Diphosphate + UDP-N-acetyl-alpha-D-glucosamine (R00416, EC 2.7.7.23). Catalysed by bifunctional UDP-N-acetylglucosamine pyrophosphorylase / glucosamine-1-phosphate N-acetyltransferase: glmU (PMI3066).

## Other genes on the map
- galE (PMI1951): UDP-glucose 4-epimerase [K01784; EC 5.1.3.2]
- wbnF (PMI3188): nucleotide sugar epimerase [K08679; EC 5.1.3.6]
- wbnF (PMI1489): probable nucleotide sugar epimerase [K08679; EC 5.1.3.6]

This pathway is O-Antigen nucleotide sugar biosynthesis - Proteus mirabilis HI4320.
KEGG pathway pmr00541
Class: Metabolism > Glycan biosynthesis and metabolism

## Modules complete in this genome
- CMP-KDO biosynthesis, ribulose-5P => CMP-KDO (M00063)
- ADP-LDmanHep biosynthesis, sedoheptulose-7P => ADP-LDmanHep (M00064)
- Und-P-alpha-L-Ara4N biosynthesis, UDP-Glc => UDP-L-Ara4FN => Und-P-alpha-L-Ara4N (M00761)
- UDP-ManNAcA biosynthesis, UDP-GlcNAc => UDP-ManNAcA (M01014)
- dTDP-D-Fuc4NAc biosynthesis, Glc-1P => dTDP-D-Fuc4NAc (M01025)
